Lactobacillus brevis strain SRCM101106 (Tjmoutinho/Lactobacillus): Pantothenate and CoA biosynthesis
Organism: Levilactobacillus brevis
10 reactions and 5 genes.
The model file names no subsystems; reactions are grouped by the subsystem or pathway that their identifiers have in BiGG, VMH, KEGG or MetaCyc, so a group may be only a fragment of its pathway.

1. ATP:pantothenate 4'-phosphotransferase (rxn12510_c), EC 2.7.1.33
   ATP + PAN ⇌ ADP + H+ + 4-phosphopantothenate  (cytosol)
   Genes: 1580_._127_._peg_._1801 or 1580_._127_._peg_._1801

2. (R)-4'-Phosphopantothenate:L-cysteine ligase (rxn09177_c), EC 6.3.2.5
   CTP + L-Cysteine + 4-phosphopantothenate → PPi + CMP + 2 H+ + (R)-4'-Phosphopantothenoyl-L-cysteine  (cytosol)
   Genes: 1580_._127_._peg_._1090

3. ATP:pantothenate 4'-phosphotransferase (rxn03047_c), EC 2.7.1.33
   ATP + N-Pantothenoylcysteine ⇌ ADP + H+ + (R)-4'-Phosphopantothenoyl-L-cysteine  (cytosol)
   Genes: 1580_._127_._peg_._1801

4. N-[(R)-4'-Phosphopantothenoyl]-L-cysteine carboxy-lyase (rxn02341_c), EC 4.1.1.36
   H+ + (R)-4'-Phosphopantothenoyl-L-cysteine → CO2 + Phosphopantetheine  (cytosol)
   Genes: 1580_._127_._peg_._1090 and 1580_._127_._peg_._1090

5. ATP:pantetheine-4'-phosphate adenylyltransferase (rxn02175_c), EC 2.7.7.3
   ATP + Phosphopantetheine ⇌ PPi + Dephospho-CoA  (cytosol)
   Genes: 1580_._127_._peg_._1433

6. ATP:dephospho-CoA 3'-phosphotransferase (rxn00100_c), EC 2.7.1.24
   ATP + Dephospho-CoA → ADP + CoA + H+  (cytosol)
   Genes: 1580_._127_._peg_._1017

7. ATP:pantothenate 4'-phosphotransferase (rxn02128_c), EC 2.7.1.33, 2.7.1.34
   ATP + Pantetheine ⇌ ADP + H+ + Phosphopantetheine  (cytosol)
   Genes: 1580_._127_._peg_._1801

8. (R)-4'-Phosphopantothenate:L-cysteine ligase (rxn12512_c), EC 6.3.2.5, 6.3.2.51
   ATP + L-Cysteine + 4-phosphopantothenate → PPi + AMP + 2 H+ + (R)-4'-Phosphopantothenoyl-L-cysteine  (cytosol)
   Genes: 1580_._127_._peg_._1090

9. (R)-Pantoate:NADP+ 2-oxidoreductase (rxn01790_c), EC 1.1.1.169
   NADP + Pantoate ⇌ NADPH + H+ + 2-Dehydropantoate  (cytosol)
   Genes: 1580_._127_._peg_._190 or 1580_._127_._peg_._190

10. CoA:apo-[acyl-carrier-protein] pantetheinephosphotransferase (rxn06023_c), EC 2.7.8.-, 2.7.8.7
   CoA + apo-ACP → Adenosine 3-5-bisphosphate + ACP  (cytosol)